Cardiolipin Biosynthesis CL(22:5(4Z,7Z,10Z,13Z,16Z)/18:2(9Z,12Z)/18:4(6Z,9Z,12Z,15Z)/22:5(7Z,10Z,13Z,16Z,19Z)) (SMP0325348)

Organism: Mus musculus
Category: Metabolite Pathway / Metabolic

Description
Cardiolipin (CL) is an important component of the inner mitochondrial membrane where it constitutes about 20% of the total lipid composition. It is essential for the optimal function of numerous enzymes that are involved in mitochondrial energy metabolism (Wikipedia). Cardiolipin biosynthesis occurs mainly in the mitochondria, but there also exists an alternative synthesis route for CDP-diacylglycerol that takes place in the endoplasmic reticulum. This second route may supplement this pathway. All membrane-localized enzymes are coloured dark green in the image. First, dihydroxyacetone phosphate (or glycerone phosphate) from glycolysis is used by the cytosolic enzyme glycerol-3-phosphate dehydrogenase [NAD(+)] to synthesize sn-glycerol 3-phosphate. Second, the mitochondrial outer membrane enzyme glycerol-3-phosphate acyltransferase esterifies an acyl-group to the sn-1 position of sn-glycerol 3-phosphate to form 1-acyl-sn-glycerol 3-phosphate (lysophosphatidic acid or LPA). Third, the enzyme 1-acyl-sn-glycerol-3-phosphate acyltransferase converts LPA into phosphatidic acid (PA or 1,2-diacyl-sn-glycerol 3-phosphate) by esterifying an acyl-group to the sn-2 position of the glycerol backbone. PA is then transferred to the inner mitochondrial membrane to continue cardiolipin synthesis. Fourth, magnesium-dependent phosphatidate cytidylyltransferase catalyzes the conversion of PA into CDP-diacylglycerol. Fifth, CDP-diacylglycerol--glycerol-3-phosphate 3-phosphatidyltransferase synthesizes phosphatidylglycerophosphate (PGP). Sixth, phosphatidylglycerophosphatase and protein-tyrosine phosphatase dephosphorylates PGP to form phosphatidylglycerol (PG). Last, cardiolipin synthase catalyzes the synthesis of cardiolipin by transferring a phosphatidyl group from a second CDP-diacylglycerol to PG. It requires a divalent metal cation cofactor.

Proteins
Glycerol-3-phosphate dehydrogenase [NAD(+)], cytoplasmic (Gpd1, P13707); Glycerol-3-phosphate dehydrogenase [NAD(+)], cytoplasmic (Gpd1, Q5DTS5); 1-Acyl-sn-glycerol-3-phosphate acyltransferase epsilon (Agpat5, Q9D1E8); 1-acyl-sn-glycerol-3-phosphate acyltransferase epsilon (Agpat5, Q8CGN6); Phosphatidate cytidylyltransferase 2 (Cds2, Q99L43); Phosphatidate cytidylyltransferase 2 (Cds2, Q6NSU1); CDP-diacylglycerol--glycerol-3-phosphate 3-phosphatidyltransferase, mitochondrial (Pgs1, Q8BHF7); CDP-diacylglycerol--glycerol-3-phosphate 3-phosphatidyltransferase, mitochondrial (Pgs1, Q8R4R7); Phosphatidylglycerophosphatase and protein-tyrosine phosphatase 1 (Ptpmt1, Q66GT5); Phosphatidylglycerophosphatase and protein-tyrosine phosphatase 1 (Ptpmt1, Q9D622); Glycerol-3-phosphate acyltransferase; Cardiolipin synthase

Genes in the diagram
Gpam, Crls1

Metabolites
CDP-DG(22:5(4Z,7Z,10Z,13Z,16Z)/18:2(9Z,12Z)); Coenzyme A; Cytidine monophosphate; Cytidine triphosphate; Dihydroxyacetone phosphate; Glycerol 3-phosphate; Hydrogen Ion; Linoleoyl-CoA; LysoPA(22:5(4Z,7Z,10Z,13Z,16Z)/0:0); NAD; NADH; Osbondoyl-CoA; PA(22:5(4Z,7Z,10Z,13Z,16Z)/18:2(9Z,12Z)); PG(16:0/16:0); PGP(22:5(4Z,7Z,10Z,13Z,16Z)/18:2(9Z,12Z)); Phosphate; Pyrophosphate; Water

Reactions among these elements
1. Dihydroxyacetone phosphate + NADH => Glycerol 3-phosphate + NAD; enzyme: Glycerol-3-phosphate dehydrogenase [NAD(+)], cytoplasmic (Gpd1)
2. Osbondoyl-CoA + Glycerol 3-phosphate => Coenzyme A + LysoPA(22:5(4Z,7Z,10Z,13Z,16Z)/0:0); enzyme: Glycerol-3-phosphate acyltransferase (Gpam)
3. LysoPA(22:5(4Z,7Z,10Z,13Z,16Z)/0:0) + Linoleoyl-CoA => PA(22:5(4Z,7Z,10Z,13Z,16Z)/18:2(9Z,12Z)) + Coenzyme A; enzyme: 1-Acyl-sn-glycerol-3-phosphate acyltransferase epsilon (Agpat5)
4. Cytidine triphosphate + PA(22:5(4Z,7Z,10Z,13Z,16Z)/18:2(9Z,12Z)) => Pyrophosphate + CDP-DG(22:5(4Z,7Z,10Z,13Z,16Z)/18:2(9Z,12Z)); enzyme: Phosphatidate cytidylyltransferase 2 (Cds2)
5. CDP-DG(22:5(4Z,7Z,10Z,13Z,16Z)/18:2(9Z,12Z)) + Glycerol 3-phosphate => PGP(22:5(4Z,7Z,10Z,13Z,16Z)/18:2(9Z,12Z)) + Cytidine monophosphate; enzyme: CDP-diacylglycerol--glycerol-3-phosphate 3-phosphatidyltransferase, mitochondrial (Pgs1)

References
PMID 3027100, PMID 3755721, PMID 3015943, PMID 1721057, PMID 16682971, PMID 16141072